SRR9275106.asm1 (Gibbons-Lab/2021_microbiome_course_data): Iron uptake and metabolism
Organism: an organism or community that the file does not name
6 reactions and 3 genes.
The model file names no subsystems; reactions are grouped by the subsystem or pathway that their identifiers have in BiGG, VMH, KEGG or MetaCyc, so a group may be only a fragment of its pathway.

reaction | equation | compartment | EC | gene rule | PMID
Iron transport from ferric dicitrate via ABC system  periplasm | ATP [cytosol] + Fe(III)dicitrate [periplasm] + H2O [cytosol] => ADP [cytosol] + Fe(III)dicitrate [cytosol] + H+ [cytosol] + Phosphate [cytosol] | several | - | k141_51_209 or k141_59_232 | -
Ferric dicitrate chelation | 2 Citrate + Iron (Fe3+) <=> Fe(III)dicitrate | cytosol | - | none (spontaneous) | -
Ferrypioverdine  Pputida specific  Ton dependent transport | Ferrypyoverdine P putida KT2440 specific [extracellular space] + H+ [periplasm] => Ferrypyoverdine P putida KT2440 specific [periplasm] + H+ [cytosol] | several | - | - | -
Ferrypyoverdine  dissociation reduction  Pputida specific | 2 Ferrypyoverdine P putida KT2440 specific + Reduced pyrroloquinoline-quinone <=> 2 Fe2+ + 2 H+ + Pyrroloquinoline-quinone + 2 Pyoverdine P putida specific | periplasm | - | - | -
Pyoverdine export system | ATP [cytosol] + H2O [cytosol] + Pyoverdine P putida specific [periplasm] => ADP [cytosol] + H+ [cytosol] + Phosphate [cytosol] + Pyoverdine P putida specific [extracellular space] | several | - | k141_69_46 | -
Ferripyoverdine complex formation  P putida KT2440 specific | Iron (Fe3+) + Pyoverdine P putida specific <=> Ferrypyoverdine P putida KT2440 specific | extracellular space | - | none (spontaneous) | -